One subsystem of AGORA 1.03 Leminorella grimontii ATCC 33999 = DSM 5078, a genome-scale metabolic model of Leminorella grimontii ATCC 33999 = DSM 5078: 13 reactions and 11 genes.

1. ATP:Pantothenate 4-Phosphotransferase
   ATP + pantetheine ⇌ ADP + H+ + Pantetheine 4-phosphate  (cytosol)
   Genes: g.206563.CDS.3489

2. Phosphopantetheine Adenylyltransferase (Ec 2.7.7.3)
   ATP + H+ + Pantetheine 4-phosphate → Dephospho-CoA + Diphosphate  (cytosol)
   Genes: g.206563.CDS.1324 or g.206563.CDS.1546

3. Dephospho Coenzyme A Kinase, EC 2.7.1.24
   ATP + Dephospho-CoA → ADP + CoA + H+  (cytosol)
   Genes: g.206563.CDS.2972

4. 2 dehydropantoate formaldehyde lyase 3 methyl 2 oxobutanoate forming
   2-Dehydropantoate ⇌ 3-methyl-2-oxobutanoate + formaldehyde  (cytosol)
   Genes: g.206563.CDS.3166

5. 3-methyl-2-oxobutanoate hydroxymethyltransferase, EC 2.1.2.11
   3-methyl-2-oxobutanoate + H2O + 5,10-Methylenetetrahydrofolate → 2-Dehydropantoate + 5,6,7,8-Tetrahydrofolate  (cytosol)
   Genes: g.206563.CDS.1724 or g.206563.CDS.3166

6. 2 dehydropantoate 2 reductase
   2-Dehydropantoate + H+ + NADPH ⇌ NADP+ + (R)-Pantoate  (cytosol)
   Genes: g.206563.CDS.3731 or g.206563.CDS.3438 or g.206563.CDS.3438

7. pantothenate synthase, EC 6.3.2.1
   beta-alanine + ATP + (R)-Pantoate → AMP + H+ + (R)-Pantothenate + Diphosphate  (cytosol)
   Genes: g.206563.CDS.449

8. Pantothenate Kinase, EC 2.7.1.33
   ATP + (R)-Pantothenate → D-4-Phosphopantothenate + ADP + H+  (cytosol)
   Genes: g.206563.CDS.3489 or g.206563.CDS.3489

9. Phosphopantothenate-Cysteine Ligase, EC 6.3.2, 6.3.2.5
   D-4-Phosphopantothenate + ATP + L-cysteine → N-((R)-4-Phosphopantothenoyl)-L-cysteine + AMP + H+ + Diphosphate  (cytosol)
   Genes: g.206563.CDS.1443

10. Phosphopantothenoylcysteine Decarboxylase, EC 4.1.1.36
   N-((R)-4-Phosphopantothenoyl)-L-cysteine + H+ → CO2 + Pantetheine 4-phosphate  (cytosol)
   Genes: g.206563.CDS.1443 and g.206563.CDS.1443

11. (R)-4-Phosphopantothenate:L-Cysteine Ligase Ec:6.3.2.5
   D-4-Phosphopantothenate + CTP + L-cysteine → N-((R)-4-Phosphopantothenoyl)-L-cysteine + CMP + H+ + Diphosphate  (cytosol)
   Genes: g.206563.CDS.1443

12. acyl-carrier protein synthase, EC 2.7.8.7
   apoprotein + CoA → acyl carrier protein + H+ + adenosine 3,5-bismonophosphate(4-)  (cytosol)

13. [acyl-carrier-protein] phosphodiesterase, EC 3.1.4.14
   acyl carrier protein + H2O → apoprotein + H+ + Pantetheine 4-phosphate  (cytosol)
   Genes: g.206563.CDS.2446

Genes: g.206563.CDS.3166, g.206563.CDS.2446, g.206563.CDS.2972, g.206563.CDS.3731, g.206563.CDS.3438, g.206563.CDS.1724, g.206563.CDS.449, g.206563.CDS.3489, g.206563.CDS.1443, g.206563.CDS.1324, g.206563.CDS.1546

Subsystem: CoA synthesis